Phenylalanine, tyrosine and tryptophan biosynthesis in Mycobacterium tuberculosis H37Rv
Subsystem of Mycobacterium_tuberculosis_H37Rv_SEED_model (yw595/SEED), a genome-scale metabolic model of Mycobacterium tuberculosis H37Rv. It holds 14 reactions and 15 genes.
The model file names no subsystems; reactions are grouped by the subsystem or pathway that their identifiers have in BiGG, VMH, KEGG or MetaCyc, so a group may be only a fragment of its pathway.

reaction | equation | compartment | EC | gene rule | PMID
rxn01740: Shikimate:NADP+ 5-oxidoreductase | NADP + Shikimate ⇌ NADPH + H+ + 3-Dehydroshikimate | cytosol | 1.1.1.282 | peg.2554 | -
rxn01332: Phosphoenolpyruvate:D-erythrose-4-phosphate | H2O + Phosphoenolpyruvate + D-Erythrose4-phosphate → Phosphate + H+ + DAHP | cytosol | 4.1.2.15 | (peg.2180) or (peg.949) | -
rxn02212: 2-Dehydro-3-deoxy-D-arabino-heptonate 7-phosphate phosphate-lyase | DAHP → Phosphate + H+ + 5-Dehydroquinate | cytosol | 4.2.3.4 | peg.2540 | -
rxn02213: 3-Dehydroquinate hydro-lyase | 5-Dehydroquinate → H2O + 3-Dehydroshikimate | cytosol | 4.2.1.10 | peg.2539 | -
rxn01739: ATP:shikimate 3-phosphotransferase | ATP + Shikimate ⇌ ADP + 3-phosphoshikimate | cytosol | 2.7.1.71 | peg.2541 | -
rxn02476: Phosphoenolpyruvate:3-phosphoshikimate | Phosphoenolpyruvate + 3-phosphoshikimate ⇌ Phosphate + H+ + 5-O--1-Carboxyvinyl-3-phosphoshikimate | cytosol | 2.5.1.19 | peg.3230 | -
rxn01255: 5-O-(1-Carboxyvinyl)-3-phosphoshikimate phosphate-lyase | 5-O--1-Carboxyvinyl-3-phosphoshikimate → Phosphate + H+ + Chorismate | cytosol | 4.2.3.5 | peg.2542 | -
rxn00727: Chorismate pyruvate-lyase (amino-accepting) | L-Glutamine + Chorismate → Pyruvate + L-Glutamate + H+ + Anthranilate | cytosol | 4.1.3.27 | peg.13 and peg.1611 | -
rxn00791: N-(5-Phospho-D-ribosyl)anthranilate:pyrophosphate | Anthranilate + PRPP → PPi + N-5-phosphoribosyl-anthranilate | cytosol | 2.4.2.18 | peg.2194 | -
rxn02508: N-(5-Phospho-beta-D-ribosyl)anthranilate ketol-isomerase | N-5-phosphoribosyl-anthranilate ⇌ 1-(2-carboxyphenylamino)-1-deoxyribulose 5-phosphate | cytosol | 5.3.1.24 | GAPFILLING | -
rxn02507: 1-(2-Carboxyphenylamino)-1-deoxy-D-ribulose-5-phosphate | H+ + 1-(2-carboxyphenylamino)-1-deoxyribulose 5-phosphate → H2O + CO2 + Indoleglycerol phosphate | cytosol | 4.1.1.48 | peg.1613 | -
rxn01682: (1S,2R)-1-C-(indol-3-yl)glycerol 3-phosphate | Indoleglycerol phosphate ⇌ Glyceraldehyde3-phosphate + indol | cytosol | 4.2.1.20 | peg.1614 and peg.1615 | -
rxn00474: L-Serine hydro-lyase (adding indoleglycerol-phosphate) | L-Serine + indol ⇌ H2O + L-Tryptophan | cytosol | 4.2.1.122, 4.2.1.20 | peg.1614 and peg.1615 | -
rxn00726: Chorismate pyruvate-lyase (amino-accepting) | NH3 + Chorismate → H2O + Pyruvate + H+ + Anthranilate | cytosol | 4.1.3.27 | peg.13 and peg.1611 | -